47678.1147 (emmamglass/PATHGENN), a genome-scale metabolic model of Bacteroides caccae: subsystems with one or two reactions
The model file names no subsystems; reactions are grouped by the subsystem or pathway that their identifiers have in BiGG, VMH, KEGG or MetaCyc, so a group may be only a fragment of its pathway.
Identifiers like ert:EUR_22340 are KEGG genes, often of other species, which seem to stand in for this genome's matching genes.

- L-Glutamine + Glu-tRNA(Gln) + H2O + ATP ⇌ L-Glutamate + Gln-tRNA(Gln) + ADP + Phosphate + H+ in the cytosol. Glu-Trna(Gln):L-Glutamine Amido-Ligase(Adp-Forming) (EC 6.3.5.7), encoded by ert:EUR_22340.
- Asn-tRNA(Asn) + ADP + Phosphate + L-Glutamate + 2 H+ ⇌ Asp-tRNA(Asn) + H2O + ATP + L-Glutamine in the cytosol. Asp-tRNA(Asn):L-glutamine amido-ligase (ADP-forming) (EC 6.3.5.6), encoded by ert:EUR_22340.
Subsystem: Aminoacyl-tRNA biosynthesis

- 3-Ketolactose + H2O ⇌ beta-D-Glucose + 3-Keto-beta-D-galactose in the cytosol. 3-Ketolactose Hydrolase (EC 3.2.1.23), encoded by fcm:BIW12_07185 or bcac:CGC64_06895 or alus:STSP2_02465 or bcac:CGC64_02935 or bcac:CGC64_16105 or bcac:CGC64_04240 or pmw:B2K_29645 or ahe:Arch_1292 or bcac:CGC64_16355 or pbk:Back11_57910 or bcac:CGC64_09270 or psn:Pedsa_3402 or bcac:CGC64_07215 or csto:CGC58_06395 or bth:BT_0993 or bcac:CGC64_03515 or bcac:CGC64_03275 or fgg:FSB75_17425 or alus:STSP2_02529 or bcac:CGC64_01000 or bcac:CGC64_07470 or orh:Ornrh_0591 or bcac:CGC64_08655 or tth:TT_P0220.
Subsystem: lactose degradation II

- 4-Nitrophenyl phosphate + H2O ⇌ PNP + Phosphate in the cytosol. 4-Nitrophenylphosphatase (EC 3.1.3.1, 3.1.3.2, 3.1.3.41), encoded by halm:FCF25_07580.
- Benzamide + H2O → Benzoate + NH3 in the cytosol. Acylamide aminohydrolase (EC 3.5.1.4), encoded by vei:Veis_0353 or lagg:B0E33_10030.
Subsystem: Aminobenzoate degradation

- GM2 + H2O ⇌ N-Acetyl-beta-D-galactosamine + GM3 in the cytosol. N-Acetyl-D-galactosaminyl-(N-acetylneuraminyl)-D-galactosyl-D- glucosylceramide N-acetylhexosaminohydrolase (EC 3.2.1.52), encoded by bcac:CGC64_08295 or mgk:FSB76_04330 or bfr:BF4250 or bcac:CGC64_17400 or bcac:CGC64_11195 or csep:CP523_04135 or bcac:CGC64_17385 or bcac:CGC64_11190 or psei:GCE65_03260 or bcac:CGC64_17775 or bcac:CGC64_16515 or grs:C7S20_18485 or sor:SOR_1642 or bcac:CGC64_16470 or bcac:CGC64_06040 or bcac:CGC64_16360 or nmk:CHR53_23370 or gdj:Gdia_1396 or ark:D6B99_12610 or fgg:FSB75_00750.
Subsystem: Glycosphingolipid biosynthesis - ganglio series

- Ciliatine + Pyruvate ⇌ L-Alanine + Phosphonoacetaldehyde in the cytosol. (2-Aminoethyl)phosphonate:pyruvate aminotransferase (EC 2.6.1.37), encoded by bcac:CGC64_17835.
- Phosphonoacetaldehyde + H2O → Phosphate + H+ + Acetaldehyde in the cytosol. 2-Phosphonoacetaldehyde phosphonohydrolase (EC 3.11.1.1), encoded by bcac:CGC64_17840.
Subsystem: Phosphonate and phosphinate metabolism

- H+ + H2CO3 ⇌ H2O + CO2 in the cytosol. Carbonic acid hydro-lyase (EC 4.2.1.1), encoded by alg:AQULUS_11450 or bcac:CGC64_16640.
Subsystem: cyanate degradation

- H2O + (R)-Prunasin ⇌ Mandelonitrile + ALPHA-D-GLUCOSE in the cytosol. (R)-Prunasin beta-D-glucohydrolase (EC 3.2.1.118), encoded by bcac:CGC64_05095 or bis:DXK01_002960 or salh:HMF8227_00894 or bcac:CGC64_17390 or bcac:CGC64_03220 or bcac:CGC64_16450 or ttu:TERTU_3750 or bcac:CGC64_08345 or bfs:BF9343_0822 or bcac:CGC64_08385.
- (R)-Prunasin + ALPHA-D-GLUCOSE ⇌ (R)-Amygdalin + H2O in the cytosol. amygdalin beta-glucosidase (EC 3.2.1.117), encoded by bcac:CGC64_05095 or bis:DXK01_002960 or salh:HMF8227_00894 or bcac:CGC64_17390 or bcac:CGC64_03220 or bcac:CGC64_16450 or ttu:TERTU_3750 or bcac:CGC64_08345 or bfs:BF9343_0822 or bcac:CGC64_08385.
Subsystem: Cyanoamino acid metabolism

- beta-D-Glucosyl-2-coumarinate + H2O ⇌ 2-Coumarinate + beta-D-Glucose in the cytosol. Beta-D-Glucosyl-2-Coumarinate Glucohydrolase (EC 3.2.1.21), encoded by bcac:CGC64_05095 or bis:DXK01_002960 or salh:HMF8227_00894 or bcac:CGC64_17390 or bcac:CGC64_03220 or bcac:CGC64_16450 or ttu:TERTU_3750 or bcac:CGC64_08345 or bfs:BF9343_0822 or bcac:CGC64_08385.
- 5-Hydroxyferuloyl-CoA + S-Adenosyl-L-methionine ⇌ Sinapoyl-CoA + S-Adenosyl-homocysteine + H+ in the cytosol. S-Adenosyl-L-Methionine:Caffeoyl-Coa 3-O-Methyltransferase (EC 2.1.1.104), encoded by bcac:CGC64_02630.
Subsystem: Phenylpropanoid biosynthesis

- Palmitoyl-CoA + H2O → Palmitate + CoA + H+ in the cytosol. Palmitoyl-Coa Deacylase (EC 3.1.2.2, 3.1.2.22), encoded by cyb:CYB_0112.
Subsystem: Fatty acid elongation

- 3-Oxostearoyl-CoA + NADPH + H+ ⇌ 3-Hydroxystearoyl-CoA + NADP in the cytosol. rxn07573 (EC 1.1.1.-), encoded by dwd:DSCW_59060 or gtm:GT3921_11155 or vai:BU251_05405 or psor:RSJ16_11245 or bcac:CGC64_05755.
Subsystem: Biosynthesis of unsaturated fatty acids

- NAD + CoA + 2-Oxoglutarate ⇌ NADH + CO2 + Succinyl-CoA in the cytosol. 2-Oxoglutarate dehydrogenase complex (EC 1.2.1.M9, 1.2.4.2, 1.8.1.4), encoded by bcac:CGC64_10215 or bcac:CGC64_10205 or bcac:CGC64_03615.
Subsystem: superpathway of cytosolic glycolysis (plants), pyruvate dehydrogenase and TCA cycle

- Plicamycin → 4'-keto-mithramycin + 2 H+ in the cytosol. R09354, encoded by ag:CAK50787.
Subsystem: Biosynthesis of type II polyketide products

- FMN + NADPH + H+ ⇌ FMNH2 + NADP in the cytosol. FMN reductase (EC 1.5.1.-, 1.5.1.29, 1.5.1.38), encoded by bcae:A4V03_13825 or mpi:Mpet_2012 or vit:ADP71_26750.
- NAD + FMNH2 ⇌ NADH + FMN + H+ in the cytosol. FMNH2:NAD+ oxidoreductase (EC 1.5.1.-, 1.5.1.29, 1.5.1.39), encoded by mpi:Mpet_2012 or psil:PMA3_18105.
Subsystem: Butirosin and neomycin biosynthesis

- Dolichyl phosphate + UDP-glucose + H+ ⇌ Dolichyl beta-D-glucosyl phosphate + UDP in the cytosol. Dolichyl-phosphate beta-glucosyltransferase (EC 2.4.1.117), encoded by ttr:Tter_0104.
- H+ + GDP-mannose + Dolichyl phosphate ⇌ Dolichyl phosphate D-mannose + GDP in the cytosol. GDPmannose:dolichyl-phosphate O-beta-D-mannosyltransferase (EC 2.4.1.83), encoded by mmq:MmarC5_1627 or bcac:CGC64_10070 or tprf:A3L09_05450.
Subsystem: N-Glycan biosynthesis

- Phthalate-4,5-cis-dihydrodiol + NAD → 4,5-Dihydroxyphthalate + NADH + H+ in the cytosol. Cis-4,5-Dihydroxycyclohexa-1(6),2-Diene-1,2-Dicarboxylate:Nad+ Oxidoreductase (EC 1.3.1.64), encoded by sphj:BSL82_13975.
Subsystem: Polycyclic aromatic hydrocarbon degradation

- L-Alanine ⇌ D-Alanine in the cytosol. ALAR (EC 5.1.1.1), encoded by aps:CFPG_122.
- 2 D-Alanine + ATP → ADP + Phosphate + H+ + Ala-Ala in the cytosol. ALAALAr (EC 6.3.2.4), encoded by bcac:CGC64_05440 or hhy:Halhy_2387 or tpt:Tpet_0358.
Subsystem: D-Alanine metabolism

- Aminofructose 6-phosphate + ribose-5-phosphate ⇌ Iminoerythrose 4-phosphate + Sedoheptulose7-phosphate in the cytosol. 1-deoxy-1-imino-D-erythrose 4-phosphate synthase (EC 2.2.1.1), encoded by bcac:CGC64_10315.
Subsystem: Biosynthesis of ansamycins

- D-fructose-6-phosphate + Glyceraldehyde3-phosphate ⇌ D-Erythrose4-phosphate + D-Xylulose5-phosphate in the cytosol. Transketolase, Putative (EC 2.2.1.1), encoded by bcac:CGC64_10315.
- Glycerone-phosphate + D-Erythrose4-phosphate ⇌ Sedoheptulose 1,7-bisphosphate in the cytosol. Sedoheptulose 1,7-Bisphosphate D-Glyceraldehyde-3-Phosphate-Lyase (EC 4.1.2.-, 4.1.2.13), encoded by bcac:CGC64_16680 or bcac:CGC64_16405.
Subsystem: Carbon fixation in photosynthetic organisms

- O-Acetyl-L-serine + Selenide ⇌ Selenocysteine + Acetate in the cytosol. O3-Acetyl-L-serine acetate-lyase (adding hydrogen sulfide) (EC 2.5.1.47), encoded by bcac:CGC64_03230 or bcac:CGC64_17175 or pfla:Pflav_073950.
Subsystem: superpathway of seleno-compound metabolism

- UDP-N-acetylglucosamine + Undecaprenylphosphate ⇌ Undecaprenyl diphospho N-acetyl-glucosamine + UMP in the cytosol. Udp-N-Acetyl-D-Glucosamine:Undecaprenyl-Phosphate N-Acetyl-D-Glucosamine Phosphotransferase (EC 2.7.8.33), encoded by elz:FCS00_14730 or gur:Gura_3046 or ffa:FFWV33_16615.
Subsystem: enterobacterial common antigen biosynthesis

- N-Cyclohexylformamide + H+ ⇌ Cyclohexyl isocyanide + H2O in the cytosol. N-cyclohexylformamide hydro-lyase (EC 4.2.1.103), encoded by atp:ATR_0560.
- 2-Oxepanone + H2O → 6-Hydroxyhexanoate + H+ in the cytosol. epsilon-Caprolactone lactonohydrolase (EC 3.1.1.-, 3.1.1.17), encoded by lmoi:VV02_08280 or psl:Psta_4204.
Subsystem: Caprolactam degradation

- (4S,7R)-4-Isopropenyl-7-methyl-2-oxo-oxepanone + H2O → (3S)-6-Hydroxy-3-isopropenyl-heptanoate + H+ in the cytosol. 4-isopropenyl-7-methyloxepan-2-one lactonohydrolase (EC 3.1.1.83), encoded by lmoi:VV02_08280.
- Perillyl alcohol + NAD ⇌ Perillaldehyde + NADH + H+ in the cytosol. Perillyl-alcohol:NAD+ oxidoreductase (EC 1.1.1.144), encoded by ag:AAC25032.
Subsystem: Limonene and pinene degradation

- NAD + CoA + Pyruvate ⇌ NADH + CO2 + Acetyl-CoA in the cytosol. Pyruvate Dehydrogenase (EC 1.2.1.-, 1.2.1.M10, 1.2.4.1), encoded by bcac:CGC64_10205 or bcac:CGC64_03615.
Subsystem: pyruvate fermentation to acetate and lactate I

- 15(S)-HPETE + 2 GSH → 15(S)-HETE + H2O + Oxidized glutathione in the cytosol. Glutathione: 15-HPETE oxidoreductase (EC 1.11.1.9), encoded by hdn:Hden_1961 or pce:PECL_1143 or bcac:CGC64_06635 or lpy:FIV34_09010.
- 5(S)-HPETE + 2 GSH → 5-HETE + H2O + Oxidized glutathione in the cytosol. Glutathione: 5-HPETE oxidoreductase (EC 1.11.1.9), encoded by hdn:Hden_1961 or pce:PECL_1143 or bcac:CGC64_06635 or lpy:FIV34_09010.
Subsystem: Arachidonic acid metabolism

- Cephalosporin C + H2O ⇌ Deacetylcephalosporin C + Acetate + H+ in the cytosol. Cephalosporin-C acetylhdrolase (EC 3.1.1.41), encoded by rti:DC20_01145 or ock:EXM22_01725.
Subsystem: Penicillin and cephalosporin biosynthesis

- dTDP 1-ester with (6R)-5,6-dihydro-4-hydroxy-6-methyl-5-oxo-2H-pyran + Pyridoxamine phosphate ⇌ dTDP-3-amino-2,3,6-trideoxy-D-threo-hexopyranos-4-ulose + Pyridoxal phosphate in the cytosol. rxn04480, encoded by dcb:C3Y92_16655.
Subsystem: Biosynthesis of vancomycin group antibiotics

- dTDP-3-oxo-4,6-dideoxy-D-glucose + L-Glutamate ⇌ dTDP-3-amino-3,4,6-trideoxy-D-glucose + 2-Oxoglutarate in the cytosol. Dtdp-3-Amino-3,4,6-Trideoxy-D-Glucose:2-Oxoglutarate Aminotransferase (EC 2.6.1.-), encoded by dcb:C3Y92_16655.
Subsystem: Polyketide sugar unit biosynthesis

- ATP + CoA + Propionate → PPi + AMP + H+ + Propionyl-CoA in the cytosol. Propionate--Coa Ligase (EC 6.2.1.1, 6.2.1.17), encoded by rch:RUM_09930 or bcac:CGC64_05675.
Subsystem: beta-alanine biosynthesis II

- Itaconate + ATP + CoA ⇌ Itaconyl-CoA + ADP + Phosphate in the cytosol. Itaconate--CoA ligase (ADP-forming) (EC 6.2.1.5), encoded by bcac:CGC64_13285 or bcac:CGC64_13280.
Subsystem: C5-Branched dibasic acid metabolism

- D-Ribulose5-phosphate ⇌ D-Arabinose5-phosphate in the cytosol. D-Arabinose-5-Phosphate Aldose-Ketose-Isomerase (EC 5.3.1.13), encoded by bcac:CGC64_04055.
Subsystem: superpathway of (Kdo)2-lipid A biosynthesis

- L-Lysine ⇌ L-beta-Lysine in the cytosol. L-Lysine 2,3-aminomutase (EC 5.4.3.2), encoded by bcac:CGC64_08570.
Subsystem: Lysine degradation

- Molybdate + 5'-O-{[({[(5aR,8R,9aR)-2-amino-4-oxo-6-sulfanyl-7-sulfido-3,5,5a,8,9a,10-hexahydro-4H-pyrano[3,2-g]pteridin-8-yl]methoxy}phosphinato)oxy]phosphinato}adenosine + H+ ⇌ Mo-molybdopterin + H2O + AMP in the cytosol. Adenylyl-Molybdopterin:Molybdate Molybdate Transferase (Amp-Forming) (EC 2.10.1.1), encoded by aai:AARI_04680.
Subsystem: molybdenum cofactor biosynthesis

- Chloral hydrate + NADH + H+ ⇌ Trichloroethanol + H2O + NAD in the cytosol. Trichloroethanol:NAD+ oxidoreductase (EC 1.1.1.1), encoded by bfr:BF1290.
Subsystem: Metabolism of xenobiotics by cytochrome P450

- (2-Naphthyl)methanol + NAD ⇌ 2-Naphthaldehyde + NADH + H+ in the cytosol. Alcohol:Nad+ Oxidoreductase (EC 1.1.1.1), encoded by bfr:BF1290.
- 1-Naphthalenemethanol + NAD ⇌ 1-Naphthaldehyde + NADH + H+ in the cytosol. 1-Hydroxymethylnaphthalene:Nad+ Oxidoreductase (EC 1.1.1.1), encoded by bfr:BF1290.
Subsystem: Naphthalene degradation

- CMP-KDO + kdo2-lipid iva ⇌ Kdo3-lipid IVA + CMP + H+ in the cytosol. Cmp-3-Deoxy-D-Manno-Oct-2-Ulosonate:(Kdo)2-Lipid Iva 3-Deoxy-D-Manno-Oct-2-Ulosonate Transferase [(2->8) Glycosidic Bond-Forming] (EC 2.4.99.14), encoded by hor:Hore_18890 or bcac:CGC64_01940.
Subsystem: Kdo transfer to lipid IVA III (Chlamydia)

- 4-Methylcatechol + O2 → 2-Hydroxy-5-methyl-cis,cis-muconic semialdehyde + H+ in the cytosol. 4-Methylcatechol:oxygen 2,3-oxidoreductase(decyclizing) (EC 1.13.11.2), encoded by sdj:NCTC13534_00262.
- O2 + 3-Methylcatechol → 2-Hydroxy-6-oxo-hept-2,4-dienoate + H+ in the cytosol. 3-Methylcatechol:oxygen 2,3-oxidoreductase(decyclizing) (EC 1.13.11.2), encoded by sdj:NCTC13534_00262.
Subsystem: Xylene degradation

- dTDP-4-oxo-6-deoxy-D-glucose ⇌ TDP-3-keto-6-deoxy--alphaD-galactose in the cytosol. Dtdp-4-Dehydro-6-Deoxy-Alpha-D-Glucopyranose:Dtdp-3-Dehydro-6-Deoxy-Alpha-D-Galactopyranose Isomerase (EC 5.3.2.3), encoded by ag:AAS55720.
Subsystem: dTDP-3-acetamido-alpha-D-fucose biosynthesis

- Plasmenylethanolamine + H2O ⇌ 2-Acyl-1-(1-alkenyl)-sn-glycero-3-phosphate + H+ + Aminoethanol in the cytosol. R07385 (EC 3.1.4.4), encoded by pfg:AB870_00235.
Subsystem: Ether lipid metabolism

- 4-Hydroxy-2-ketopimelate ⇌ Pyruvate + 4-Oxobutanoate in the cytosol. 4-Hydroxy-2-Oxo-Heptandioate Succinate Semialdehyde-Lyase (Pyruvate-Forming) (EC 4.1.2.-, 4.1.2.52), encoded by ock:EXM22_17215.
Subsystem: 4-hydroxyphenylacetate degradation

- 3 H+ + H2S + L-Aspartate4-semialdehyde + 2 Reduced-ferredoxins ⇌ H2O + Homocysteine + 2 Oxidized-ferredoxins in the cytosol. rxn41427_c (EC 2.8.1.m), no gene assigned.
Subsystem: L-methionine biosynthesis IV (archaea)

- Pyruvate + L-Aspartate4-semialdehyde → Dihydrodipicolinate + 2 H2O + H+ in the cytosol. L-Aspartate-4-Semialdehyde Hydro-Lyase (Adding Pyruvate And Cyclizing) (EC 4.2.1.52), no gene assigned.
Subsystem: L-lysine biosynthesis I

- 2 Fe2+ [extracellular] ⇌ 2 Fe2+ [cytosol]. RXN-9458.ce, no gene assigned.
Subsystem: iron reduction and absorption

- 16 H2O + 16 ATP + N2 + 8 Reduced-ferredoxins ⇌ 16 ADP + 16 Phosphate + 2 NH3 + 6 H+ + H2 + 8 Oxidized-ferredoxins in the cytosol. NITROGENASE-RXN (EC 1.18.6.1), no gene assigned.
Subsystem: nitrogen fixation I (ferredoxin)